Methane metabolism in Enterobacter hormaechei YT3
Subsystem of AGORA2 Enterobacter hormaechei YT3, a genome-scale metabolic model of Enterobacter hormaechei YT3, version 2.01. It holds 3 reactions and 2 genes.

reaction | equation | compartment | EC | gene rule | PMID
6-phospho-3-hexuloisomerase | D-arabino-6-Phospho-hex-3-ulose ⇌ D-Fructose 6-phosphate | cytosol | 5.3.1.27 | g.31510.CDS.3369 | -
formaldehyde dehydrogenase | hydroxymethylglutathione + NAD+ ⇌ S-formylglutathionate(1-) + H+ + NADH | cytosol | 1.1.1, 1.1.1.284 | g.31510.CDS.2455 | -
S-(hydroxymethyl)glutathione:NADP+ oxidoreductase | S-(hydroxymethyl)glutathione(1-) + NADP+ ⇌ S-formylglutathionate(1-) + H+ + NADPH | cytosol | 1.1.1.284 | g.31510.CDS.2455 | -